Coproplasma_stercorigallinarum_corn_gapFilled_adapted (ParkinsonLab/Chicken_microbiome): L-valine degradation II
Organism: an organism or community that the file does not name
5 reactions and 3 genes.

1. Glycerol:NAD+ oxidoreductase, EC 1.1.1.21, 1.1.1.139
   NAD + Glycerol ⇌ H+ + NADH + D-Glyceraldehyde  (cytosol)
   Genes: k141_536_8611_9744 or k141_811_4488_5300
   KEGG R01036; MetaNetX MNXR95709

2. L-Leucine:2-oxoglutarate aminotransferase, EC 2.6.1.42
   2-Oxoglutarate + L-Leucine ⇌ L-Glutamate + 4MOP  (cytosol)
   Genes: k141_239_1213_212
   KEGG R01090; MetaNetX MNXR96229

3. L-Valine:2-oxoglutarate aminotransferase, EC 2.6.1.42
   2-Oxoglutarate + L-Valine ⇌ L-Glutamate + 3-Methyl-2-oxobutanoate  (cytosol)
   Genes: k141_239_1213_212
   KEGG R01214; MetaNetX MNXR96230

4. L-Isoleucine:2-oxoglutarate aminotransferase, EC 2.6.1.42
   2-Oxoglutarate + L-Isoleucine ⇌ L-Glutamate + 3MOP  (cytosol)
   Genes: k141_239_1213_212
   KEGG R02199; MetaNetX MNXR96228

5. Propane-1,3-diol:NAD+ 1-oxidoreductase, EC 1.1.1.202
   H+ + NADH + Propanal ⇌ NAD + Optal  (cytosol)
   Genes: k141_536_8611_9744
   KEGG R02377; MetaNetX MNXR95727